Lactobacillus plantarum strain Nizo2801 (Tjmoutinho/Lactobacillus): Reactions with no subsystem (part 1 of 2)
Organism: Lactiplantibacillus plantarum
283 reactions and 245 genes.

1. N-Acyl-L-aspartate amidohydrolase, EC 3.5.1.15
   H2O + N-Acyl-L-aspartate ⇌ L-Aspartate + Carboxylic acid  (cytosol)
   Genes: 1590_._215_._peg_._2179

2. aminopeptidase, EC 3.4.13.18
   H2O + gly-asp-L ⇌ Glycine + L-Aspartate  (cytosol)
   Genes: 1590_._215_._peg_._737 or 1590_._215_._peg_._303

3. Gly-Phe aminopeptidase, EC 3.4.11.2
   H2O + Gly-Phe ⇌ Glycine + L-Phenylalanine  (cytosol)
   Genes: 1590_._215_._peg_._737 or 1590_._215_._peg_._303

4. aminopeptidase, EC 3.4.13.18
   H2O + L-alanylglycine ⇌ Glycine + L-Alanine  (cytosol)
   Genes: 1590_._215_._peg_._737 or 1590_._215_._peg_._303

5. Gly-Try aminopeptidase, EC 3.4.11.2
   H2O + Gly-Tyr ⇌ Glycine + L-Tyrosine  (cytosol)
   Genes: 1590_._215_._peg_._737 or 1590_._215_._peg_._303

6. aminopeptidase, EC 3.4.13.18
   H2O + Gly-Gln ⇌ Glycine + L-Glutamine  (cytosol)
   Genes: 1590_._215_._peg_._737 or 1590_._215_._peg_._303

7. Gly-Cys aminopeptidase, EC 3.4.11.2
   H2O + Gly-Cys ⇌ Glycine + L-Cysteine  (cytosol)
   Genes: 1590_._215_._peg_._737 or 1590_._215_._peg_._303

8. methionyl aminopeptidase
   H2O + gly-glu-L ⇌ L-Glutamate + Glycine  (cytosol)
   Genes: 1590_._215_._peg_._737 or 1590_._215_._peg_._303

9. 10-Formyltetrahydrofolate:L-glutamate ligase (ADP-forming), EC 6.3.2.12, 6.3.2.17
   ATP + L-Glutamate + 10-Formyltetrahydrofolate → ADP + Phosphate + H+ + 10-Formyl-THF-L-glutamate  (cytosol)
   Genes: (1590_._215_._peg_._1893 or 1590_._215_._peg_._2002) and (1590_._215_._peg_._1893 or 1590_._215_._peg_._2002)

10. methionyl aminopeptidase
   H2O + ala-L-glu-L ⇌ L-Glutamate + L-Alanine  (cytosol)
   Genes: 1590_._215_._peg_._737 or 1590_._215_._peg_._303

11. 4-Hydroxy-L-glutamate:2-oxoglutarate aminotransferase, EC 2.6.1.23
   2-Oxoglutarate + 4-Hydroxy-L-glutamate ⇌ L-Glutamate + 4-Hydroxy-2-oxoglutarate  (cytosol)
   Genes: 1590_._215_._peg_._174 or 1590_._215_._peg_._1835 or 1590_._215_._peg_._2990 or 1590_._215_._peg_._434 or 1590_._215_._peg_._436

12. ATP:L-glutamate 1-phosphotransferase, EC 2.7.2.13
   ATP + L-Glutamate + H+ ⇌ ADP + L-Glutamyl 1-phosphate  (cytosol)
   Genes: 1590_._215_._peg_._2599

13. GramPositiveBiomass auto biomass
   41.2914 ATP + 0.00793966 NAD + 0.00793966 NADP + 0.00793966 CoA + 0.00793966 FAD + 0.00793966 Pyridoxal phosphate + 0.00793966 S-Adenosyl-L-methionine + 0.261005 L-Glutamate + 0.00793966 Heme + 0.00793966 Mn2+ + 0.409331 Glycine + 0.00793966 Zn2+ + 0.267561 L-Alanine + 0.0424026 GTP + 0.323695 L-Lysine + 0.148326 L-Aspartate + 0.00793966 GSH + 0.00793966 Sulfate + 0.193398 L-Arginine + 0.0261242 CTP + 0.261005 L-Glutamine + 0.216753 L-Serine + 0.00793966 TPP + 0.00793966 Cu2+ + 0.113498 L-Methionine + 0.0282247 UTP + 0.00793966 Ca2+ + 0.0544956 L-Tryptophan + 0.176189 L-Phenylalanine + 41.257 H+ + 0.11104 L-Tyrosine + 0.056954 L-Cysteine + 0.00793966 Tetrahydrofolate + 0.00793966 Cl- + 0.34746 L-Leucine + 0.0149344 dATP + 0.00793966 Putrescine + 0.0819482 L-Histidine + 0.161028 L-Proline + 0.148326 L-Asparagine + 0.00793966 Co2+ + 0.307716 L-Valine + 0.186842 L-Threonine + 0.00793966 Calomide + 0.00793966 10-Formyltetrahydrofolate + 0.00793966 K+ + 0.00793966 Riboflavin + 0.0119405 dGTP + 0.00793966 Mg + 0.00793966 Spermidine + 0.270429 L-Isoleucine + 0.00793966 5-Methyltetrahydrofolate + 0.0119405 dCTP + 0.0149344 TTP + 0.00793966 Siroheme + 0.00180606 Bactoprenyl diphosphate + 0.00793966 Fe2+ + 0.00793966 fe3 + 0.00180606 tcam + 0.00793966 ACP + 0.00793966 2-Demethylmenaquinone 8 + 0.00793966 Menaquinone 8 + 0.00858713 phosphatidylethanolamine dioctadecanoyl + 0.00858713 Phosphatidylglycerol dioctadecanoyl + 0.00793966 Ubiquinone-8 + 0.00180606 Peptidoglycan polymer (n subunits) + 0.00180606 glycerol teichoic acid (n=45), linked, unsubstituted + 0.00180606 glycerol teichoic acid (n=45), linked, D-ala substituted + 0.00180606 glycerol teichoic acid (n=45), linked, glucose substituted + 0.00858713 Diisoheptadecanoylphosphatidylethanolamine + 0.00858713 Dianteisoheptadecanoylphosphatidylethanolamine + 0.00858713 Diisoheptadecanoylphosphatidylglycerol + 0.00858713 Dianteisoheptadecanoylphosphatidylglycerol + 0.00180606 Stearoyllipoteichoic acid (n=24), linked, unsubstituted + 0.00180606 Isoheptadecanoyllipoteichoic acid (n=24), linked, unsubstituted + 0.00180606 Anteisoheptadecanoyllipoteichoic acid (n=24), linked, unsubstituted + 0.00180606 Stearoyllipoteichoic acid (n=24), linked, glucose substituted + 0.00180606 Isoheptadecanoyllipoteichoic acid (n=24), linked, glucose substituted + 0.00180606 Anteisoheptadecanoyllipoteichoic acid (n=24), linked, glucose substituted + 0.00180606 Stearoyllipoteichoic acid (n=24), linked, N-acetyl-D-glucosamine + 0.00180606 Isoheptadecanoyllipoteichoic acid (n=24), linked, N-acetyl-D-glucosamine + 0.00180606 Anteisoheptadecanoyllipoteichoic acid (n=24), linked, N-acetyl-D-glucosamine + 0.00180606 Stearoyllipoteichoic acid (n=24), linked, D-alanine substituted + 0.00180606 Isoheptadecanoyllipoteichoic acid (n=24), linked, D-alanine substituted + 0.00180606 Anteisoheptadecanoyllipoteichoic acid (n=24), linked, D-alanine substituted + 0.00858713 Stearoylcardiolipin (B. subtilis) + 0.00858713 Isoheptadecanoylcardiolipin (B. subtilis) + 0.00858713 Anteisoheptadecanoylcardiolipin (B. subtilis) + Protein biosynthesis + DNA replication + RNA transcription → 45.354 H2O + 41.257 ADP + 41.2491 Phosphate + 0.184896 PPi + 0.00793966 Dimethylbenzimidazole + 0.00793966 Cobinamide + Biomass + 0.00793966 apo-ACP + 0.00722423 Peptidoglycan polymer (n-1 subunits)  (cytosol)

14. Teichoic acid (glucose substituted) export, EC 3.6.3.40
   Prenol-45n teichoic acid-glucose substituted + Peptidoglycan polymer (n-1 subunits) ⇌ H+ + Undecaprenylphosphate + glycerol teichoic acid (n=45), linked, glucose substituted  (cytosol)
   Genes: 1590_._215_._peg_._815 and 1590_._215_._peg_._816

15. Teichoic acid (unsubstituted) export, EC 3.6.3.40
   Prenol-45n teichoic acid + Peptidoglycan polymer (n-1 subunits) ⇌ H+ + Undecaprenylphosphate + glycerol teichoic acid (n=45), linked, unsubstituted  (cytosol)
   Genes: 1590_._215_._peg_._815 and 1590_._215_._peg_._816

16. Teichoic acid (D-alanine substituted) export, EC 3.6.3.40
   Prenol-45n teichoic acid-alanine substituted + Peptidoglycan polymer (n-1 subunits) ⇌ H+ + Undecaprenylphosphate + glycerol teichoic acid (n=45), linked, D-ala substituted  (cytosol)
   Genes: 1590_._215_._peg_._815 and 1590_._215_._peg_._816

17. Peptidoglycan subunit synthesis
   Undecaprenyl-diphospho-N-acetylmuramoyl--N-acetylglucosamine-L-ala-D-glu-meso-2-6-diaminopimeloyl-D-ala-D-ala + Peptidoglycan polymer (n-1 subunits) ⇌ Bactoprenyl diphosphate + Peptidoglycan polymer (n subunits)  (cytosol)
   Genes: 1590_._215_._peg_._163 or 1590_._215_._peg_._439

18. methionyl aminopeptidase
   H2O + ala-L-Thr-L ⇌ L-Alanine + L-Threonine  (cytosol)
   Genes: 1590_._215_._peg_._737 or 1590_._215_._peg_._303

19. aminopeptidase, EC 3.4.13.18
   H2O + Ala-Gln ⇌ L-Alanine + L-Glutamine  (cytosol)
   Genes: 1590_._215_._peg_._737 or 1590_._215_._peg_._303

20. aminopeptidase, EC 3.4.13.18
   H2O + ala-L-asp-L ⇌ L-Alanine + L-Aspartate  (cytosol)
   Genes: 1590_._215_._peg_._737 or 1590_._215_._peg_._303

21. aminopeptidase, EC 3.4.13.18
   H2O + Ala-His ⇌ L-Alanine + L-Histidine  (cytosol)
   Genes: 1590_._215_._peg_._737 or 1590_._215_._peg_._303

22. methionyl aminopeptidase
   H2O + H+ + met-L-ala-L ⇌ L-Alanine + L-Methionine  (cytosol)
   Genes: 1590_._215_._peg_._737 or 1590_._215_._peg_._303

23. aminopeptidase, EC 3.4.13.18
   H2O + Gly-Met ⇌ Glycine + L-Methionine  (cytosol)
   Genes: 1590_._215_._peg_._737 or 1590_._215_._peg_._303

24. Gly-Leu aminopeptidase, EC 3.4.11.2
   H2O + Gly-Leu ⇌ Glycine + L-Leucine  (cytosol)
   Genes: 1590_._215_._peg_._737 or 1590_._215_._peg_._303

25. Glycodeoxycholate amidohydrolase, EC 3.5.1.24
   H2O + Glycodeoxycholate ⇌ Glycine + Deoxycholate  (cytosol)
   Genes: 1590_._215_._peg_._3092

26. methionyl aminopeptidase
   H2O + gly-asn-L ⇌ Glycine + L-Asparagine  (cytosol)
   Genes: 1590_._215_._peg_._737 or 1590_._215_._peg_._303

27. Taurodeoxycholate amidohydrolase, EC 3.5.1.24
   H2O + Taurodeoxycholate ⇌ Taurine + Deoxycholate  (cytosol)
   Genes: 1590_._215_._peg_._3092

28. L-Histidinol:NAD+ oxidoreductase, EC 1.1.1.23
   H2O + 2 NAD + L-Histidinol ⇌ 2 NADH + 3 H+ + L-Histidine  (cytosol)
   Genes: 1590_._215_._peg_._2140

29. thiazole phosphate synthesis
   ATP + L-Tyrosine + L-Cysteine + 1-deoxy-D-xylulose5-phosphate → H2O + CO2 + PPi + AMP + L-Alanine + 2 H+ + 4-Methyl-5--2-phosphoethyl-thiazole + 4-Hydroxy-benzylalcohol  (cytosol)
   Genes: 1590_._215_._peg_._1255

30. O-Succinyl-L-homoserine succinate-lyase (adding cysteine), EC 2.5.1.48
   Succinate + H+ + Cystathionine ⇌ L-Cysteine + O-Succinyl-L-homoserine  (cytosol)
   Genes: 1590_._215_._peg_._2211

31. O-Acylcarnitine acylhydrolase, EC 3.1.1.28
   H2O + O-Acylcarnitine ⇌ Carboxylic acid + H+ + Carnitine  (cytosol)
   Genes: 1590_._215_._peg_._1292

32. rxn07056, EC 3.5.1.1, 3.5.1.12, 3.5.1.19
   H2O + Amide ⇌ NH3 + Carboxylic acid  (cytosol)
   Genes: 1590_._215_._peg_._1455 or 1590_._215_._peg_._1742 or 1590_._215_._peg_._2151

33. palmitoyl-lipoteichoic acid synthesis (n=24), linked, glucose substituted, EC 2.4.1.52
   24 UDP-glucose + Palmitoyllipoteichoic acid (n=24), linked, unsubstituted ⇌ 24 UDP + Palmitoyllipoteichoic acid (n=24), linked, glucose substituted  (cytosol)
   Genes: 1590_._215_._peg_._1710 or 1590_._215_._peg_._1715 or 1590_._215_._peg_._1716 or 1590_._215_._peg_._1717

34. [Acyl-carrier-protein] acetyltransferase
   CoA + Myristoyl-ACP ⇌ Myristoyl-CoA + ACP  (cytosol)
   Genes: 1590_._215_._peg_._233

35. stearyl-ACP:[acyl-carrier-protein] transferase, EC 2.3.1.3
   CoA + H+ + Octodecanoyl-ACP ⇌ strcoa + ACP  (cytosol)
   Genes: 1590_._215_._peg_._233

36. 13-methyl-tetra-decanoyl-ACP:[acyl-carrier-protein] transferase, EC 2.3.1.0
   CoA + 2 H+ + 13-methyl-tetra-decanoyl-ACP ⇌ fa3coa + ACP  (cytosol)
   Genes: 1590_._215_._peg_._233

37. 2-methylbutanoyl-CoA:[acyl-carrier-protein] transferase, EC 2.3.1.0
   2-Methylbutyryl-CoA + ACP ⇌ CoA + H+ + 2-methylbutyryl-ACP  (cytosol)
   Genes: 1590_._215_._peg_._233

38. 4-methyl-3-oxo-hexanoyl-ACP:malonyl-[acyl-carrier-protein] C-acyltransferase (decarboxylating), EC 2.3.1.0
   Malonyl-acyl-carrierprotein- + 2-methylbutyryl-ACP → CO2 + ACP + 4-methyl-3-oxo-hexanoyl-ACP  (cytosol)
   Genes: (1590_._215_._peg_._235 or 1590_._215_._peg_._2748) and 1590_._215_._peg_._231

39. 2-methylpropionyl-CoA:[acyl-carrier-protein] transferase, EC 2.3.1.0
   Isobutyryl-CoA + ACP ⇌ CoA + H+ + isobutyryl-ACP  (cytosol)
   Genes: 1590_._215_._peg_._233

40. 2-methylpropionyl-ACP:malonyl-[acyl-carrier-protein] C-acyltransferase (decarboxylating), EC 2.3.1.0
   Malonyl-acyl-carrierprotein- + isobutyryl-ACP → CO2 + ACP + 4-methyl-3-oxo-pentanoyl-ACP  (cytosol)
   Genes: (1590_._215_._peg_._235 or 1590_._215_._peg_._2748) and 1590_._215_._peg_._231

41. 14-methyl-hexa-decanoyl-ACP:[acyl-carrier-protein] transferase, EC 2.3.1.0
   CoA + 2 H+ + 14-methyl-hexa-decanoyl-ACP ⇌ fa12coa + ACP  (cytosol)
   Genes: 1590_._215_._peg_._233

42. anteisoheptadecanoyl-1-acylglycerol-3-phosphate O-acyltransferase, EC 2.3.1.51
   fa12coa + 1-anteisoheptadecanoyl-sn-glycerol 3-phosphate → CoA + H+ + 1,2-dianteisoheptadecanoyl-sn-glycerol 3-phosphate  (cytosol)

43. anteisoheptadecanoyl-phosphatidate cytidylyltransferase, EC 2.7.7.41
   CTP + 1,2-dianteisoheptadecanoyl-sn-glycerol 3-phosphate ⇌ PPi + H+ + CDP-1,2-dianteisoheptadecanoylglycerol  (cytosol)
   Genes: 1590_._215_._peg_._3050

44. anteisoheptadecanoyl-CDPdiacylglycerol:sn-glycerol-3-phosphate 3-phosphatidyltransferase, EC 2.7.8.5
   Glycerol-3-phosphate + CDP-1,2-dianteisoheptadecanoylglycerol ⇌ CMP + Dianteisoheptadecanoylphosphatidylglycerophosphate  (cytosol)
   Genes: 1590_._215_._peg_._1638

45. anteisoheptadecanoyl-Phosphatidylglycerophosphate phosphohydrolase, EC 3.1.3.27
   H2O + Dianteisoheptadecanoylphosphatidylglycerophosphate → Phosphate + H+ + Dianteisoheptadecanoylphosphatidylglycerol  (cytosol)

46. anteisoheptadecanoyl-cardiolipin synthase
   2 Dianteisoheptadecanoylphosphatidylglycerol → Glycerol + Anteisoheptadecanoylcardiolipin (B. subtilis)  (cytosol)

47. Glycerophosphodiester phosphodiesterase (Glycerophosphoglycerol), EC 3.1.4.46
   H2O + Glycerophosphoglycerol ⇌ H+ + Glycerol-3-phosphate + Glycerol  (cytosol)
   Genes: 1590_._215_._peg_._1731 or 1590_._215_._peg_._2161 or 1590_._215_._peg_._319

48. isopentadecanoyl-CDPdiacylglycerol:sn-glycerol-3-phosphate 3-phosphatidyltransferase, EC 2.7.8.5
   Glycerol-3-phosphate + CDP-1,2-diisopentadecanoylglycerol ⇌ CMP + Diisopentadecanoylphosphatidylglycerophosphate  (cytosol)
   Genes: 1590_._215_._peg_._1638

49. anteisopentadecanoyl-CDPdiacylglycerol:sn-glycerol-3-phosphate 3-phosphatidyltransferase, EC 2.7.8.5
   Glycerol-3-phosphate + CDP-1,2-dianteisopentadecanoylglycerol ⇌ CMP + Dianteisopentadecanoylphosphatidylglycerophosphate  (cytosol)
   Genes: 1590_._215_._peg_._1638

50. Phosphatidylglycerol synthase (n-C16:0), EC 2.7.8.5
   Glycerol-3-phosphate + CDP-1,2-dihexadecanoylglycerol ⇌ CMP + Phosphatidylglycerophosphate dihexadecanoyl  (cytosol)
   Genes: 1590_._215_._peg_._1638

51. Phosphatidylglycerol synthase (n-C18:1), EC 2.7.8.5
   Glycerol-3-phosphate + CDP-1,2-dioctadec-11-enoylglycerol ⇌ CMP + Phosphatidylglycerophosphate dioctadec-11-enoyl  (cytosol)
   Genes: 1590_._215_._peg_._1638

52. isohexadecanoyl-CDPdiacylglycerol:sn-glycerol-3-phosphate 3-phosphatidyltransferase, EC 2.7.8.5
   Glycerol-3-phosphate + CDP-1,2-diisohexadecanoylglycerol ⇌ CMP + Diisohexadecanoylphosphatidylglycerophosphate  (cytosol)
   Genes: 1590_._215_._peg_._1638

53. Phosphatidylglycerol synthase (n-C18:0), EC 2.7.8.5
   Glycerol-3-phosphate + CDP-1,2-dioctadecanoylglycerol ⇌ CMP + Phosphatidylglycerophosphate dioctadecanoyl  (cytosol)
   Genes: 1590_._215_._peg_._1638

54. Phosphatidylglycerol synthase (n-C14:1), EC 2.7.8.5
   Glycerol-3-phosphate + CDP-1,2-ditetradec-7-enoylglycerol ⇌ CMP + Phosphatidylglycerophosphate ditetradec-7-enoyl  (cytosol)
   Genes: 1590_._215_._peg_._1638

55. Phosphatidylglycerol synthase (n-C14:0), EC 2.7.8.5
   Glycerol-3-phosphate + CDP-1,2-ditetradecanoylglycerol ⇌ CMP + Phosphatidylglycerophosphate ditetradecanoyl  (cytosol)
   Genes: 1590_._215_._peg_._1638

56. isoheptadecanoyl-CDPdiacylglycerol:sn-glycerol-3-phosphate 3-phosphatidyltransferase, EC 2.7.8.5
   Glycerol-3-phosphate + CDP-1,2-diisoheptadecanoylglycerol ⇌ CMP + Diisoheptadecanoylphosphatidylglycerophosphate  (cytosol)
   Genes: 1590_._215_._peg_._1638

57. isoheptadecanoyl-Phosphatidylglycerophosphate phosphohydrolase, EC 3.1.3.27
   H2O + Diisoheptadecanoylphosphatidylglycerophosphate → Phosphate + H+ + Diisoheptadecanoylphosphatidylglycerol  (cytosol)

58. isoheptadecanoyl-cardiolipin synthase
   2 Diisoheptadecanoylphosphatidylglycerol → Glycerol + Isoheptadecanoylcardiolipin (B. subtilis)  (cytosol)

59. isotetradecanoyl-CDPdiacylglycerol:sn-glycerol-3-phosphate 3-phosphatidyltransferase, EC 2.7.8.5
   Glycerol-3-phosphate + CDP-1,2-diisotetradecanoylglycerol ⇌ CMP + Diisotetradecanoylphosphatidylglycerophosphate  (cytosol)
   Genes: 1590_._215_._peg_._1638

60. Phosphatidylglycerol synthase (n-C12:0), EC 2.7.8.5
   Glycerol-3-phosphate + CDP-1,2-didodecanoylglycerol ⇌ CMP + Phosphatidylglycerophosphate didodecanoyl  (cytosol)
   Genes: 1590_._215_._peg_._1638

61. Phosphatidylglycerol synthase (n-C16:1), EC 2.7.8.5
   Glycerol-3-phosphate + CDP-1,2-dihexadec-9-enoylglycerol ⇌ CMP + Phosphatidylglycerophosphate dihexadec-9-enoyl  (cytosol)
   Genes: 1590_._215_._peg_._1638

62. Lysophospholipase L2 (2-acylglycerophosphotidate, n-C18:0), EC 3.1.1.5
   2 H+ + Glycerol-3-phosphate + ocdca → H2O + 2-octadecanoyl-sn-glycerol 3-phosphate  (cytosol)

63. Phospholipase A1 (phosphatidate, n-C18:0) (periplasm), EC 3.1.1.32
   H+ + ocdca + 2-octadecanoyl-sn-glycerol 3-phosphate → H2O + 1,2-dioctadecanoyl-sn-glycerol 3-phosphate  (cytosol)

64. CDP-diacylglycerol synthetase (n-C18:0), EC 2.7.7.41
   CTP + 1,2-dioctadecanoyl-sn-glycerol 3-phosphate ⇌ PPi + H+ + CDP-1,2-dioctadecanoylglycerol  (cytosol)
   Genes: 1590_._215_._peg_._3050

65. Phosphatidate phosphatase (n-C18:0), EC 3.1.3.4
   H2O + 1,2-dioctadecanoyl-sn-glycerol 3-phosphate → Phosphate + H+ + 1,2-Diacyl-sn-glycerol dioctadecanoyl  (cytosol)

66. stearoyl-UDP-glucosyltransferase (monoglucosyl)
   UDP-glucose + 1,2-Diacyl-sn-glycerol dioctadecanoyl → UDP + Monoglucosyl-1,2 distearoylglycerol  (cytosol)

67. stearoyl-UDP-glucosyltransferase (diglucosyl)
   UDP-glucose + Monoglucosyl-1,2 distearoylglycerol → UDP + Diglucosyl-1,2 distearoylglycerol  (cytosol)

68. stearoyl-lipoteichoic acid synthesis (n=24), linked, unsubstituted, EC 2.7.8.12
   24 CDPglycerol + Diglucosyl-1,2 distearoylglycerol → 24 CMP + 24 H+ + Stearoyllipoteichoic acid (n=24), linked, unsubstituted  (cytosol)

69. stearoyl-lipoteichoic acid synthesis (n=24), linked, glucose substituted, EC 2.4.1.52
   24 UDP-glucose + Stearoyllipoteichoic acid (n=24), linked, unsubstituted ⇌ 24 UDP + Stearoyllipoteichoic acid (n=24), linked, glucose substituted  (cytosol)
   Genes: 1590_._215_._peg_._1710 or 1590_._215_._peg_._1715 or 1590_._215_._peg_._1716 or 1590_._215_._peg_._1717

70. stearoyl-lipoteichoic acid synthesis (n=24), unlinked, D-alanine substituted
   24 ATP + 24 D-Alanine + Stearoyllipoteichoic acid (n=24), linked, unsubstituted → 24 PPi + 24 AMP + 48 H+ + Stearoyllipoteichoic acid (n=24), linked, D-alanine substituted  (cytosol)
   Genes: 1590_._215_._peg_._3080

71. stearoyl-lipoteichoic acid synthesis (n=24), linked, N-acetylglucosamine substituted, EC 2.7.8.-
   24 UDP-N-acetylglucosamine + Stearoyllipoteichoic acid (n=24), linked, unsubstituted → 24 UDP + Stearoyllipoteichoic acid (n=24), linked, N-acetyl-D-glucosamine  (cytosol)

72. anteisoheptadecanoyl-glycerol-3-phosphate O-acyltransferase, EC 2.3.1.15
   Glycerol-3-phosphate + fa12coa → CoA + 1-anteisoheptadecanoyl-sn-glycerol 3-phosphate  (cytosol)

73. isoheptadecanoyl-glycerol-3-phosphate O-acyltransferase, EC 2.3.1.15
   Glycerol-3-phosphate + fa11coa → CoA + 1-isoheptadecanoyl-sn-glycerol 3-phosphate  (cytosol)

74. isoheptadecanoyl-1-acylglycerol-3-phosphate O-acyltransferase, EC 2.3.1.51
   fa11coa + 1-isoheptadecanoyl-sn-glycerol 3-phosphate → CoA + H+ + 1,2-diisoheptadecanoyl-sn-glycerol 3-phosphate  (cytosol)

75. isoheptadecanoyl-phosphatidate cytidylyltransferase, EC 2.7.7.41
   CTP + 1,2-diisoheptadecanoyl-sn-glycerol 3-phosphate ⇌ PPi + H+ + CDP-1,2-diisoheptadecanoylglycerol  (cytosol)
   Genes: 1590_._215_._peg_._3050

76. isoheptadecanoyl-CDPdiacylglycerol-serine O-phosphatidyltransferase, EC 2.7.8.8
   L-Serine + CDP-1,2-diisoheptadecanoylglycerol → CMP + 2 H+ + Diisoheptadecanoylphosphatidylserine  (cytosol)

77. isoheptadecanoyl-phosphatidylserine decarboxylase, EC 4.1.1.65
   2 H+ + Diisoheptadecanoylphosphatidylserine → CO2 + Diisoheptadecanoylphosphatidylethanolamine  (cytosol)

78. isoheptadecanoyl-phosphatidic acid phosphatase, EC 3.1.3.4
   H2O + 1,2-diisoheptadecanoyl-sn-glycerol 3-phosphate → Phosphate + H+ + 1,2-Diisoheptadecanoyl-sn-glycerol  (cytosol)

79. isoheptadecanoyl-UDP-glucosyltransferase (monoglucosyl)
   UDP-glucose + 1,2-Diisoheptadecanoyl-sn-glycerol → UDP + Monoglucosyl-1,2 diisoheptadecanoylglycerol  (cytosol)

80. isoheptadecanoyl-UDP-glucosyltransferase (diglucosyl)
   UDP-glucose + Monoglucosyl-1,2 diisoheptadecanoylglycerol → UDP + Diglucosyl-1,2 diisoheptadecanoylglycerol  (cytosol)

81. isoheptadecanoyl-lipoteichoic acid synthesis (n=24), linked, unsubstituted, EC 2.7.8.12
   24 CDPglycerol + Diglucosyl-1,2 diisoheptadecanoylglycerol → 24 CMP + 24 H+ + Isoheptadecanoyllipoteichoic acid (n=24), linked, unsubstituted  (cytosol)

82. isoheptadecanoyl-lipoteichoic acid synthesis (n=24), linked, glucose substituted, EC 2.4.1.52
   24 UDP-glucose + Isoheptadecanoyllipoteichoic acid (n=24), linked, unsubstituted ⇌ 24 UDP + Isoheptadecanoyllipoteichoic acid (n=24), linked, glucose substituted  (cytosol)
   Genes: 1590_._215_._peg_._1710 or 1590_._215_._peg_._1715 or 1590_._215_._peg_._1716 or 1590_._215_._peg_._1717

83. isoheptadecanoyl-lipoteichoic acid synthesis (n=24), unlinked, D-alanine substituted
   24 ATP + 24 D-Alanine + Isoheptadecanoyllipoteichoic acid (n=24), linked, unsubstituted → 24 PPi + 24 AMP + 48 H+ + Isoheptadecanoyllipoteichoic acid (n=24), linked, D-alanine substituted  (cytosol)
   Genes: 1590_._215_._peg_._3080

84. isoheptadecanoyl-lipoteichoic acid synthesis (n=24), linked, N-acetylglucosamine substituted, EC 2.7.8.-
   24 UDP-N-acetylglucosamine + Isoheptadecanoyllipoteichoic acid (n=24), linked, unsubstituted → 24 UDP + Isoheptadecanoyllipoteichoic acid (n=24), linked, N-acetyl-D-glucosamine  (cytosol)

85. anteisoheptadecanoyl-CDPdiacylglycerol-serine O-phosphatidyltransferase, EC 2.7.8.8
   L-Serine + CDP-1,2-dianteisoheptadecanoylglycerol → CMP + 2 H+ + Dianteisoheptadecanoylphosphatidylserine  (cytosol)

86. anteisoheptadecanoyl-phosphatidylserine decarboxylase, EC 4.1.1.65
   2 H+ + Dianteisoheptadecanoylphosphatidylserine → CO2 + Dianteisoheptadecanoylphosphatidylethanolamine  (cytosol)

87. anteisoheptadecanoyl-phosphatidic acid phosphatase, EC 3.1.3.4
   H2O + 1,2-dianteisoheptadecanoyl-sn-glycerol 3-phosphate → Phosphate + H+ + 1,2-Dianteisoheptadecanoyl-sn-glycerol  (cytosol)

88. anteisoheptadecanoyl-UDP-glucosyltransferase (monoglucosyl)
   UDP-glucose + 1,2-Dianteisoheptadecanoyl-sn-glycerol → UDP + Monoglucosyl-1,2 dianteisoheptadecanoylglycerol  (cytosol)

89. anteisoheptadecanoyl-UDP-glucosyltransferase (diglucosyl)
   UDP-glucose + Monoglucosyl-1,2 dianteisoheptadecanoylglycerol → UDP + Diglucosyl-1,2 dianteisoheptadecanoylglycerol  (cytosol)

90. anteisoheptadecanoyl-lipoteichoic acid synthesis (n=24), linked, unsubstituted, EC 2.7.8.12
   24 CDPglycerol + Diglucosyl-1,2 dianteisoheptadecanoylglycerol → 24 CMP + 24 H+ + Anteisoheptadecanoyllipoteichoic acid (n=24), linked, unsubstituted  (cytosol)

91. anteisoheptadecanoyl-lipoteichoic acid synthesis (n=24), linked, glucose substituted, EC 2.4.1.52
   24 UDP-glucose + Anteisoheptadecanoyllipoteichoic acid (n=24), linked, unsubstituted ⇌ 24 UDP + Anteisoheptadecanoyllipoteichoic acid (n=24), linked, glucose substituted  (cytosol)
   Genes: 1590_._215_._peg_._1710 or 1590_._215_._peg_._1715 or 1590_._215_._peg_._1716 or 1590_._215_._peg_._1717

92. anteisoheptadecanoyl-lipoteichoic acid synthesis (n=24), unlinked, D-alanine substituted
   24 ATP + 24 D-Alanine + Anteisoheptadecanoyllipoteichoic acid (n=24), linked, unsubstituted → 24 PPi + 24 AMP + 48 H+ + Anteisoheptadecanoyllipoteichoic acid (n=24), linked, D-alanine substituted  (cytosol)
   Genes: 1590_._215_._peg_._3080

93. anteisoheptadecanoyl-lipoteichoic acid synthesis (n=24), linked, N-acetylglucosamine substituted, EC 2.7.8.-
   24 UDP-N-acetylglucosamine + Anteisoheptadecanoyllipoteichoic acid (n=24), linked, unsubstituted → 24 UDP + Anteisoheptadecanoyllipoteichoic acid (n=24), linked, N-acetyl-D-glucosamine  (cytosol)

94. 12-methyl-tetra-decanoyl-ACP:[acyl-carrier-protein] transferase, EC 2.3.1.0
   CoA + 2 H+ + 12-methyl-tetra-decanoyl-ACP ⇌ fa4coa + ACP  (cytosol)
   Genes: 1590_._215_._peg_._233

95. 12-methyl-tridecanoyl-ACP:[acyl-carrier-protein] transferase, EC 2.3.1.0
   CoA + 2 H+ + 12-methyl-tridecanoyl-ACP ⇌ fa1coa + ACP  (cytosol)
   Genes: 1590_._215_._peg_._233

96. 15-methyl-hexa-decanoyl-ACP:[acyl-carrier-protein] transferase, EC 2.3.1.0
   CoA + 2 H+ + 15-methyl-hexa-decanoyl-ACP ⇌ fa11coa + ACP  (cytosol)
   Genes: 1590_._215_._peg_._233

97. 14-methyl-pentadecanoyl-ACP:[acyl-carrier-protein] transferase, EC 2.3.1.0
   CoA + 2 H+ + 14-methyl-pentadecanoyl-ACP ⇌ fa6coa + ACP  (cytosol)
   Genes: 1590_._215_._peg_._233

98. 3-methylbutanoyl-CoA:[acyl-carrier-protein] transferase, EC 2.3.1.0
   Isovaleryl-CoA + ACP ⇌ CoA + H+ + isovaleryl-ACP  (cytosol)
   Genes: 1590_._215_._peg_._233

99. 3-methylbutanoyl-ACP:malonyl-[acyl-carrier-protein] C-acyltransferase (decarboxylating), EC 2.3.1.0
   Malonyl-acyl-carrierprotein- + isovaleryl-ACP → CO2 + ACP + 5-methyl-3-oxo-hexanoyl-ACP  (cytosol)
   Genes: (1590_._215_._peg_._235 or 1590_._215_._peg_._2748) and 1590_._215_._peg_._231

100. 5-methyl-3-oxo-hexanoyl-ACP:NADP+ oxidoreductase, EC 1.1.1.0
   NADPH + H+ + 5-methyl-3-oxo-hexanoyl-ACP → NADP + 5-methyl-3-hydroxy-hexanoyl-ACP  (cytosol)

101. 5-methyl-3-hydroxy-hexanoyl-ACP hydro-lyase, EC 4.2.1.0
   5-methyl-3-hydroxy-hexanoyl-ACP → H2O + 5-methyl-trans-hex-2-enoyl-ACP  (cytosol)

102. 5-methyl-trans-hex-2-enoyl-ACP:NAD+ oxidoreductase (A-specific), EC 1.3.1.0
   NADH + H+ + 5-methyl-trans-hex-2-enoyl-ACP → NAD + 5-methyl-hexanoyl-ACP  (cytosol)
   Genes: 1590_._215_._peg_._225

103. 5-methyl-hexanoyl-ACP:malonyl-[acyl-carrier-protein] C-acyltransferase (decarboxylating), EC 2.3.1.0
   Malonyl-acyl-carrierprotein- + 5-methyl-hexanoyl-ACP → CO2 + ACP + 7-methyl-3-oxo-octanoyl-ACP  (cytosol)
   Genes: (1590_._215_._peg_._235 or 1590_._215_._peg_._2748) and 1590_._215_._peg_._231

104. 7-methyl-3-oxo-octanoyl-ACP:NADP+ oxidoreductase, EC 1.1.1.0
   NADPH + H+ + 7-methyl-3-oxo-octanoyl-ACP → NADP + 7-methyl-3-hydroxy-octanoyl-ACP  (cytosol)

105. 7-methyl-3-hydroxy-octanoyl-ACP hydro-lyase, EC 4.2.1.0
   7-methyl-3-hydroxy-octanoyl-ACP → H2O + 7-methyl-trans-oct-2-enoyl-ACP  (cytosol)

106. 7-methyl-trans-oct-2-enoyl-ACP:NAD+ oxidoreductase (A-specific), EC 1.3.1.0
   NADH + H+ + 7-methyl-trans-oct-2-enoyl-ACP → NAD + 7-methyl-octanoyl-ACP  (cytosol)
   Genes: 1590_._215_._peg_._225

107. 7-methyl-octanoyl-ACP:malonyl-[acyl-carrier-protein] C-acyltransferase (decarboxylating), EC 2.3.1.0
   Malonyl-acyl-carrierprotein- + 7-methyl-octanoyl-ACP → CO2 + ACP + 9-methyl-3-oxo-decanoyl-ACP  (cytosol)
   Genes: (1590_._215_._peg_._235 or 1590_._215_._peg_._2748) and 1590_._215_._peg_._231

108. 9-methyl-3-oxo-decanoyl-ACP:NADP+ oxidoreductase, EC 1.1.1.0
   NADPH + H+ + 9-methyl-3-oxo-decanoyl-ACP → NADP + 9-methyl-3-hydroxy-decanoyl-ACP  (cytosol)

109. 9-methyl-3-hydroxy-decanoyl-ACP hydro-lyase, EC 4.2.1.0
   9-methyl-3-hydroxy-decanoyl-ACP → H2O + 9-methyl-trans-dec-2-enoyl-ACP  (cytosol)

110. 9-methyl-trans-dec-2-enoyl-ACP:NAD+ oxidoreductase (A-specific), EC 1.3.1.0
   NADH + H+ + 9-methyl-trans-dec-2-enoyl-ACP → NAD + 9-methyl-decanoyl-ACP  (cytosol)
   Genes: 1590_._215_._peg_._225

111. 9-methyl-decanoyl-ACP:malonyl-[acyl-carrier-protein] C-acyltransferase (decarboxylating), EC 2.3.1.0
   Malonyl-acyl-carrierprotein- + 9-methyl-decanoyl-ACP → CO2 + ACP + 11-methyl-3-oxo-dodecanoyl-ACP  (cytosol)
   Genes: (1590_._215_._peg_._235 or 1590_._215_._peg_._2748) and 1590_._215_._peg_._231

112. 11-methyl-3-oxo-dodecanoyl-ACP:NADP+ oxidoreductase, EC 1.1.1.0
   NADPH + H+ + 11-methyl-3-oxo-dodecanoyl-ACP → NADP + 11-methyl-3-hydroxy-dodecanoyl-ACP  (cytosol)

113. 11-methyl-3-hydroxy-dodecanoyl-ACP hydro-lyase, EC 4.2.1.0
   11-methyl-3-hydroxy-dodecanoyl-ACP → H2O + 11-methyl-trans-dodec-2-enoyl-ACP  (cytosol)

114. 11-methyl-trans-dodec-2-enoyl-ACP:NAD+ oxidoreductase (A-specific), EC 1.3.1.0
   NADH + H+ + 11-methyl-trans-dodec-2-enoyl-ACP → NAD + 11-methyl-dodecanoyl-ACP  (cytosol)
   Genes: 1590_._215_._peg_._225

115. 11-methyl-dodecanoyl-ACP:malonyl-[acyl-carrier-protein] C-acyltransferase (decarboxylating), EC 2.3.1.0
   Malonyl-acyl-carrierprotein- + 11-methyl-dodecanoyl-ACP → CO2 + ACP + 13-methyl-3-oxo-tetra-decanoyl-ACP  (cytosol)
   Genes: (1590_._215_._peg_._235 or 1590_._215_._peg_._2748) and 1590_._215_._peg_._231

116. 13-methyl-3-oxo-tetra-decanoyl-ACP:NADP+ oxidoreductase, EC 1.1.1.0
   NADPH + H+ + 13-methyl-3-oxo-tetra-decanoyl-ACP → NADP + 13-methyl-3-hydroxy-tetra-decanoyl-ACP  (cytosol)

117. 13-methyl-3-hydroxy-tetra-decanoyl-ACP hydro-lyase, EC 4.2.1.0
   13-methyl-3-hydroxy-tetra-decanoyl-ACP → H2O + 13-methyl-trans-tetra-dec-2-enoyl-ACP  (cytosol)

118. 13-methyl-trans-tetra-dec-2-enoyl-ACP:NAD+ oxidoreductase (A-specific), EC 1.3.1.0
   NADH + H+ + 13-methyl-trans-tetra-dec-2-enoyl-ACP → NAD + 13-methyl-tetra-decanoyl-ACP  (cytosol)
   Genes: 1590_._215_._peg_._225

119. 13-methyl-tetra-decanoyl-ACP:malonyl-[acyl-carrier-protein] C-acyltransferase (decarboxylating), EC 2.3.1.0
   Malonyl-acyl-carrierprotein- + 13-methyl-tetra-decanoyl-ACP → CO2 + ACP + 15-methyl-3-oxo-hexa-decanoyl-ACP  (cytosol)
   Genes: (1590_._215_._peg_._235 or 1590_._215_._peg_._2748) and 1590_._215_._peg_._231

120. 15-methyl-3-oxo-hexa-decanoyl-ACP:NADP+ oxidoreductase, EC 1.1.1.0
   NADPH + H+ + 15-methyl-3-oxo-hexa-decanoyl-ACP → NADP + 15-methyl-3-hydroxy-hexa-decanoyl-ACP  (cytosol)

121. 15-methyl-3-hydroxy-hexa-decanoyl-ACP hydro-lyase, EC 4.2.1.0
   15-methyl-3-hydroxy-hexa-decanoyl-ACP → H2O + 15-methyl-trans-hexa-dec-2-enoyl-ACP  (cytosol)

122. 15-methyl-trans-hexa-dec-2-enoyl-ACP:NAD+ oxidoreductase (A-specific), EC 1.3.1.0
   NADH + H+ + 15-methyl-trans-hexa-dec-2-enoyl-ACP → NAD + 15-methyl-hexa-decanoyl-ACP  (cytosol)
   Genes: 1590_._215_._peg_._225

123. 4-methyl-3-oxo-hexanoyl-ACP:NADP+ oxidoreductase, EC 1.1.1.0
   NADPH + H+ + 4-methyl-3-oxo-hexanoyl-ACP → NADP + 4-methyl-3-hydroxy-hexanoyl-ACP  (cytosol)

124. 4-methyl-3-hydroxy-hexanoyl-ACP hydro-lyase, EC 4.2.1.0
   4-methyl-3-hydroxy-hexanoyl-ACP → H2O + 4-methyl-trans-hex-2-enoyl-ACP  (cytosol)

125. 4-methyl-trans-hex-2-enoyl-ACP:NAD+ oxidoreductase (A-specific), EC 1.3.1.0
   NADH + H+ + 4-methyl-trans-hex-2-enoyl-ACP → NAD + 4-methyl-hexanoyl-ACP  (cytosol)
   Genes: 1590_._215_._peg_._225

126. 4-methyl-hexanoyl-ACP:malonyl-[acyl-carrier-protein] C-acyltransferase (decarboxylating), EC 2.3.1.0
   Malonyl-acyl-carrierprotein- + 4-methyl-hexanoyl-ACP → CO2 + ACP + 6-methyl-3-oxo-octanoyl-ACP  (cytosol)
   Genes: (1590_._215_._peg_._235 or 1590_._215_._peg_._2748) and 1590_._215_._peg_._231

127. 6-methyl-3-oxo-octanoyl-ACP:NADP+ oxidoreductase, EC 1.1.1.0
   NADPH + H+ + 6-methyl-3-oxo-octanoyl-ACP → NADP + 6-methyl-3-hydroxy-octanoyl-ACP  (cytosol)

128. 6-methyl-3-hydroxy-octanoyl-ACP hydro-lyase, EC 4.2.1.0
   6-methyl-3-hydroxy-octanoyl-ACP → H2O + 6-methyl-trans-oct-2-enoyl-ACP  (cytosol)

129. 6-methyl-trans-oct-2-enoyl-ACP:NAD+ oxidoreductase (A-specific), EC 1.3.1.0
   NADH + H+ + 6-methyl-trans-oct-2-enoyl-ACP → NAD + 6-methyl-octanoyl-ACP  (cytosol)
   Genes: 1590_._215_._peg_._225

130. 6-methyl-octanoyl-ACP:malonyl-[acyl-carrier-protein] C-acyltransferase (decarboxylating), EC 2.3.1.0
   Malonyl-acyl-carrierprotein- + 6-methyl-octanoyl-ACP → CO2 + ACP + 8-methyl-3-oxo-decanoyl-ACP  (cytosol)
   Genes: (1590_._215_._peg_._235 or 1590_._215_._peg_._2748) and 1590_._215_._peg_._231

131. 8-methyl-3-oxo-decanoyl-ACP:NADP+ oxidoreductase, EC 1.1.1.0
   NADPH + H+ + 8-methyl-3-oxo-decanoyl-ACP → NADP + 8-methyl-3-hydroxy-decanoyl-ACP  (cytosol)

132. 8-methyl-3-hydroxy-decanoyl-ACP hydro-lyase, EC 4.2.1.0
   8-methyl-3-hydroxy-decanoyl-ACP → H2O + 8-methyl-trans-dec-2-enoyl-ACP  (cytosol)

133. 8-methyl-trans-dec-2-enoyl-ACP:NAD+ oxidoreductase (A-specific), EC 1.3.1.0
   NADH + H+ + 8-methyl-trans-dec-2-enoyl-ACP → NAD + 8-methyl-decanoyl-ACP  (cytosol)
   Genes: 1590_._215_._peg_._225

134. 8-methyl-decanoyl-ACP:malonyl-[acyl-carrier-protein] C-acyltransferase (decarboxylating), EC 2.3.1.0
   Malonyl-acyl-carrierprotein- + 8-methyl-decanoyl-ACP → CO2 + ACP + 10-methyl-3-oxo-dodecanoyl-ACP  (cytosol)
   Genes: (1590_._215_._peg_._235 or 1590_._215_._peg_._2748) and 1590_._215_._peg_._231

135. 10-methyl-3-oxo-dodecanoyl-ACP:NADP+ oxidoreductase, EC 1.1.1.0
   NADPH + H+ + 10-methyl-3-oxo-dodecanoyl-ACP → NADP + 10-methyl-3-hydroxy-dodecanoyl-ACP  (cytosol)

136. 10-methyl-3-hydroxy-dodecanoyl-ACP hydro-lyase, EC 4.2.1.0
   10-methyl-3-hydroxy-dodecanoyl-ACP → H2O + 10-methyl-trans-dodec-2-enoyl-ACP  (cytosol)

137. 10-methyl-trans-dodec-2-enoyl-ACP:NAD+ oxidoreductase (A-specific), EC 1.3.1.0
   NADH + H+ + 10-methyl-trans-dodec-2-enoyl-ACP → NAD + 10-methyl-dodecanoyl-ACP  (cytosol)
   Genes: 1590_._215_._peg_._225

138. 10-methyl-dodecanoyl-ACP:malonyl-[acyl-carrier-protein] C-acyltransferase (decarboxylating), EC 2.3.1.0
   Malonyl-acyl-carrierprotein- + 10-methyl-dodecanoyl-ACP → CO2 + ACP + 12-methyl-3-oxo-tetra-decanoyl-ACP  (cytosol)
   Genes: (1590_._215_._peg_._235 or 1590_._215_._peg_._2748) and 1590_._215_._peg_._231

139. 12-methyl-3-oxo-tetra-decanoyl-ACP:NADP+ oxidoreductase, EC 1.1.1.0
   NADPH + H+ + 12-methyl-3-oxo-tetra-decanoyl-ACP → NADP + 12-methyl-3-hydroxy-tetra-decanoyl-ACP  (cytosol)

140. 12-methyl-3-hydroxy-tetra-decanoyl-ACP hydro-lyase, EC 4.2.1.0
   12-methyl-3-hydroxy-tetra-decanoyl-ACP → H2O + 12-methyl-trans-tetra-dec-2-enoyl-ACP  (cytosol)

141. 12-methyl-trans-tetra-dec-2-enoyl-ACP:NAD+ oxidoreductase (A-specific), EC 1.3.1.0
   NADH + H+ + 12-methyl-trans-tetra-dec-2-enoyl-ACP → NAD + 12-methyl-tetra-decanoyl-ACP  (cytosol)
   Genes: 1590_._215_._peg_._225